28080.85 (emmamglass/Bacterial_Pathogens_GENRE_Database): Lysine biosynthesis
Organism: Campylobacter upsaliensis
11 reactions and 12 genes.
The model file names no subsystems; reactions are grouped by the subsystem or pathway that their identifiers have in BiGG, VMH, KEGG or MetaCyc, so a group may be only a fragment of its pathway.
The model names genes by KEGG entries, such as cux:CUP3940_0609. These are probably homologs, not this organism's own genes.

- N-Succinyl-L-2,6-diaminopimelate + H2O <=> LL-2,6-Diaminopimelate + Succinate in the cytosol. N-Succinyl-LL-2,6-diaminoheptanedioate amidohydrolase (EC 3.5.1.18), encoded by cux:CUP3940_0609.
- LL-2,6-Diaminopimelate <=> meso-2,6-Diaminopimelate in the cytosol. DAPE (EC 5.1.1.7), encoded by cux:CUP3940_0199.
- meso-2,6-Diaminopimelate + H+ => CO2 + L-Lysine in the cytosol. DAP-decarboxylase (EC 4.1.1.20), encoded by cux:CUP3940_0538.
- Saccharopine + H2O + NAD <=> NADH + 2-Oxoglutarate + L-Lysine + H+ in the cytosol. N6-(L-1,3-Dicarboxypropyl)-L-Lysine:Nad+ Oxidoreductase (L-Lysine-Forming) (EC 1.5.1.7), encoded by cux:CUP3940_0144.
- 2-Oxoglutarate + N-Succinyl-L-2,6-diaminopimelate <=> L-Glutamate + N-Succinyl-L-2-amino-6-oxopimelate in the cytosol. N-Succinyl-L-2,6-Diaminoheptanedioate:2-Oxoglutarate Amino-Transferase (EC 2.6.1.17), encoded by cux:CUP3940_1621.
- Succinyl-CoA + tetrahydrodipicolinate + H2O <=> N-Succinyl-L-2-amino-6-oxopimelate + CoA in the cytosol. Succinyl-Coa:2,3,4,5-Tetrahydropyridine-2,6-Dicarboxylate N-Succinyltransferase (EC 2.3.1.117), encoded by cux:CUP3940_0162.
- 2-Oxoglutarate + LL-2,6-Diaminopimelate => H2O + L-Glutamate + H+ + tetrahydrodipicolinate in the cytosol. Ll-Dap Aminotransferase (EC 2.6.1.83), encoded by noe:CLI64_20630.
- NAD + tetrahydrodipicolinate <=> Dihydrodipicolinate + NADH + H+ in the cytosol. (S)-2,3,4,5-tetrahydropyridine-2,6-dicarboxylate:NAD(P)+ oxidoreductase (EC 1.3.1.26), encoded by cux:CUP3940_1421.
- NADP + tetrahydrodipicolinate <=> NADPH + H+ + Dihydrodipicolinate in the cytosol. (S)-2,3,4,5-tetrahydropyridine-2,6-dicarboxylate:NAD(P)+ oxidoreductase (EC 1.3.1.26), encoded by cux:CUP3940_1421.
- ATP + meso-2,6-Diaminopimelate + UDP-N-acetylmuramoyl-L-alanyl-D-glutamate => UDP-N-acetylmuramoyl-L-alanyl-D-gamma-glutamyl-meso-2-6-diaminopimelate + ADP + Phosphate + H+ in the cytosol. Udp-N-Acetylmuramoyl-L-Alanyl-D-Glutamate:(L)-Meso-2,6-Diaminoheptanedioate Gamma-Ligase (Adp-Forming) (EC 6.3.2.13), encoded by cux:CUP3940_1407.
- Ala-Ala + UDP-N-acetylmuramoyl-L-alanyl-D-gamma-glutamyl-meso-2-6-diaminopimelate + ATP <=> ADP + Phosphate + H+ + UDP-N-acetylmuramoyl-L-alanyl-D-glutamyl-6-carboxy-L-lysyl-D-alanyl- D-alanine in the cytosol. UDP-N-acetylmuramoyl-L-alanyl-D-glutamyl-meso-2,6-diaminopimeloyl-D-alanyl-D-alanine synthetase (EC 6.3.2.10, 6.3.2.15), encoded by cux:CUP3940_0467 or kim:G3T16_04170 or hmo:HM1_1592.

Genes: cux:CUP3940_0162, cux:CUP3940_0609, cux:CUP3940_0467, kim:G3T16_04170, hmo:HM1_1592, cux:CUP3940_1621, cux:CUP3940_0538, cux:CUP3940_0199, cux:CUP3940_0144, noe:CLI64_20630, cux:CUP3940_1421, cux:CUP3940_1407